all_models_refined (auz107/DS_Lab): Others_MitochondrialTCACycle ; Carbohydrates_PyruvateMetabolism
Organism: Plasmodium falciparum
3 reactions and 3 genes.

1. fumarate_hydratase
   Fumarate + H2O <-> L_Malate  (mitochondrion)
   Genes: PFI1340w

2. malate_dehydrogenase
   L_Malate + Nicotinamide adenine dinucleotide <-> H + Nicotinamide adenine dinucleotide reduced + Oxaloacetate  (cytosol)
   Genes: PFF0895w

3. Succinate-CoA ligase (ADP-forming)
   ATP + Coenzyme_A + Succinate <-> ADP + Phosphate + Succinyl_CoA  (mitochondrion)
   Genes: PF14_0295